One subsystem of Generated by homology with MetaCyc database (JunGeng/Microbiota-D3), a genome-scale metabolic model of Enterococcus faecalis V583: 9 reactions and 10 genes.

reaction | equation | compartment | EC | gene rule | PMID
guanine deaminase | guanine + H+ + H2O => ammonium + xanthine | system | 3.5.4.3 | NP_816079.1 | -
xanthine:NAD+ oxidoreductase;xanthine dehydrogenase | NAD+ + H2O + xanthine <=> NADH + H+ + urate | system | 1.17.1.4 | NP_816211.1 | -
serine hydroxymethyltransferase;5,10-methylenetetrahydrofolate:glycine hydroxymethyltransferase | L-serine + H4PteGlun <=> glycine + (-)CH2H4folate + H2O | system | 2.1.2.1 | NP_816193.1 | -
NADP-dependent methylene tetrahydrofolate dehydrogenase;NADP+-dependent methylenetetrahydrofolate dehydrogenase;NADP-dependent methylenetetrahydrofolate dehydrogenase;5,10-methylenetetrahydrofolate:NADP+ oxidoreductase | (-)CH2H4folate + NADP+ <=> 5-10-METHENYL-THF-GLU-N + NADPH | system | 1.5.1.5 | NP_814714.1 | -
methenyl tetrahydrofolate cyclohydrolase;methenyltetrahydrofolate cyclohydrolase;5,10-methenyltetrahydrofolate 5-hydrolase (decyclizing);5,10-methenyl-tetrahydropteroyl-[gamma-Glu] 5-hydrolase (decyclizing) | 5-10-METHENYL-THF-GLU-N + H2O <=> FORMYL-THF-GLU-N + H+ | system | 3.5.4.9 | NP_814714.1 | -
2-iminopropanoate deaminase | 2-iminopropanoate + H2O => ammonium + pyruvate | system | 3.5.99.10 | NP_813840.1 or NP_816215.1 | -
pyruvate synthase;pyruvate:ferredoxin oxidoreductase;pyruvate ferredoxin oxidoreductase;pyruvate-ferredoxin oxidoreductase | CoA + 2 Oxidized-ferredoxins + pyruvate <=> acetyl-CoA + CO2 + H+ + 2 Reduced-ferredoxins | system | 1.2.7.1 | NP_816200.1 | -
phosphate acetyltransferase;phosphotransacetylase | acetyl-CoA + phosphate <=> acetyl phosphate + CoA | system | 2.3.1.8 | NP_814687.1 or NP_815334.1 | -
acetate kinase | acetate + ATP <=> acetyl phosphate + ADP | system | 2.7.2.1 | NP_815659.1 | -

Subsystem: purine nucleobases degradation II (anaerobic)